E_rectale_ATCC33656 (cumbof/muODE): pyruvate fermentation to (S)-acetoin
Organism: an organism or community that the file does not name
8 reactions and 3 genes.

1. Acetoin:NAD+ oxidoreductase (rxn01685_c0), EC 1.1.1.303
   NAD + ACTN <-> H+ + NADH + DTYL  (cytosol)
   Genes: NC_012781_1_1227

2. pyruvate:pyruvate acetaldehydetransferase (decarboxylating) (rxn00003_c0), EC 2.2.1.6
   H+ + 2 Pyruvate -> CO2 + ALCTT  (cytosol)
   Genes: NC_012781_1_1084 or NC_012781_1_1654

3. 2-Acetolactate pyruvate-lyase (carboxylating) (rxn02185_c0), EC 2.2.1.6
   ALCTT + TPP <-> Pyruvate + 2-Hydroxyethyl-ThPP  (cytosol)
   Genes: NC_012781_1_1084 or NC_012781_1_1654

4. pyruvate:thiamin diphosphate acetaldehydetransferase (decarboxylating) (rxn00011_c0), EC 2.2.1.6
   H+ + Pyruvate + TPP -> CO2 + 2-Hydroxyethyl-ThPP  (cytosol)
   Genes: NC_012781_1_1084 or NC_012781_1_1654

5. (S)-2-Aceto-2-hydroxybutanoate pyruvate-lyase (carboxylating) (rxn03194_c0), EC 2.2.1.6
   2-Hydroxyethyl-ThPP + 2-Oxobutyrate <-> TPP + 2-Aceto-2-hydroxybutanoate  (cytosol)
   Genes: NC_012781_1_1084 or NC_012781_1_1654

6. (S)-2-Acetolactate pyruvate-lyase (carboxylating) (rxn15491_c0), EC 2.2.1.6
   TPP + (2S)-2-hydroxy-2-methyl-3-oxobutanoate <-> Pyruvate + 2-Hydroxyethyl-ThPP  (cytosol)
   Genes: NC_012781_1_1084 or NC_012781_1_1654

7. pyruvate:2-oxobutanoate acetaldehydetransferase (decarboxylating) (rxn08043_c0), EC 2.2.1.6
   H+ + Pyruvate + 2-Oxobutyrate -> CO2 + 2-Aceto-2-hydroxybutanoate  (cytosol)
   Genes: NC_012781_1_1084 or NC_012781_1_1654

8. pyruvate:pyruvate acetaldehydetransferase (decarboxylating) (rxn15021_c0), EC 2.2.1.6
   H+ + 2 Pyruvate -> CO2 + (2S)-2-hydroxy-2-methyl-3-oxobutanoate  (cytosol)
   Genes: NC_012781_1_1084 or NC_012781_1_1654

Genes: NC_012781_1_1084, NC_012781_1_1654, NC_012781_1_1227